Generated from BioCyc Pathway/Genome Database (streppneumo/isp): superpathway of purine nucleotides de novo biosynthesis II
Organism: an organism or community that the file does not name
27 reactions.
The model file names no subsystems; reactions are grouped by the subsystem or pathway that their identifiers have in BiGG, VMH, KEGG or MetaCyc, so a group may be only a fragment of its pathway.

- ATP: C10H12N5O13P3 + a reduced flavodoxin: C17H21N4O9P -> dATP: C10H12N5O12P3 + an oxidized flavodoxin: C17H19N4O9P + H2O: H2O in the CCO-CYTOSOL. RXN0-745, no gene assigned.
- XMP: C10H11N4O9P + H2O: H2O + L-glutamine: C5H10N2O3 + ATP: C10H12N5O13P3 -> 2 H+: H + L-glutamate: C5H8NO4 + GMP: C10H12N5O8P + diphosphate: HO7P2 + AMP: C10H12N5O7P in the CCO-CYTOSOL. Xanthosine-5'-phosphate:L-glutamine amido-ligase (AMP-forming), no gene assigned.
- AMP: C10H12N5O7P + ATP: C10H12N5O13P3 -> 2 ADP: C10H12N5O10P2 in the CCO-CYTOSOL. ATP:AMP phosphotransferase, no gene assigned.
- dADP: C10H12N5O9P2 + an oxidized thioredoxin: + H2O: H2O <-> ADP: C10H12N5O10P2 + a reduced thioredoxin: in the CCO-CYTOSOL. ADPREDUCT-RXN, no gene assigned.
- ADP: C10H12N5O10P2 + a reduced NrdH glutaredoxin-like protein: -> dADP: C10H12N5O9P2 + an oxidized NrdH glutaredoxin-like protein: + H2O: H2O in the CCO-CYTOSOL. RXN0-747, no gene assigned.
- dADP: C10H12N5O9P2 + ATP: C10H12N5O13P3 -> dATP: C10H12N5O12P3 + ADP: C10H12N5O10P2 in the CCO-CYTOSOL. ATP:nucleoside-diphosphate phosphatransferase, no gene assigned.
- a 2'-deoxyribonucleoside 5'-diphosphate: + an oxidized thioredoxin: + H2O: H2O <-> a ribonucleoside diphosphate: + a reduced thioredoxin: in the CCO-CYTOSOL. ADPREDUCT-RXN, no gene assigned.
- GDP: C10H12N5O11P2 + a reduced thioredoxin: -> dGDP: C10H12N5O10P2 + an oxidized thioredoxin: + H2O: H2O in the CCO-CYTOSOL. GDPREDUCT-RXN, no gene assigned.
- dGDP: C10H12N5O10P2 + ATP: C10H12N5O13P3 -> dGTP: C10H12N5O13P3 + ADP: C10H12N5O10P2 in the CCO-CYTOSOL. ATP:nucleoside-diphosphate phosphatransferase, no gene assigned.
- 5-phospho-alpha-D-ribose 1-diphosphate: C5H8O14P3 + L-glutamine: C5H10N2O3 + H2O: H2O -> 5-phospho-beta-D-ribosyl-amine: C5H11NO7P + diphosphate: HO7P2 + L-glutamate: C5H8NO4 in the CCO-CYTOSOL. 5-Phosphoribosylamine:pyrophosphate phosphoribosyltransferase, no gene assigned.
- 5-phospho-beta-D-ribosyl-amine: C5H11NO7P + ATP: C10H12N5O13P3 + glycine: C2H5NO2 -> H+: H + ADP: C10H12N5O10P2 + phosphate: HO4P + 5-phospho-ribosyl-glycineamide: C7H14N2O8P in the CCO-CYTOSOL. 5-Phospho-D-ribosylamine:glycine ligase (ADP-forming), no gene assigned.
- 5-phospho-ribosyl-glycineamide: C7H14N2O8P + formate: CHO2 + ATP: C10H12N5O13P3 -> H+: H + 5'-phosphoribosyl-N-formylglycineamide: C8H13N2O9P + ADP: C10H12N5O10P2 + phosphate: HO4P in the CCO-CYTOSOL. glycinamide ribonucleotide transformylase, no gene assigned.
- ATP: C10H12N5O13P3 + 5'-phosphoribosyl-N-formylglycineamide: C8H13N2O9P + L-glutamine: C5H10N2O3 + H2O: H2O -> H+: H + L-glutamate: C5H8NO4 + ADP: C10H12N5O10P2 + phosphate: HO4P + 5-phosphoribosyl-N-formylglycineamidine: C8H15N3O8P in the CCO-CYTOSOL. 5'-Phosphoribosylformylglycinamide:L-glutamine amido-ligase, no gene assigned.
- ATP: C10H12N5O13P3 + 5-phosphoribosyl-N-formylglycineamidine: C8H15N3O8P -> H+: H + ADP: C10H12N5O10P2 + phosphate: HO4P + 5-amino-1-(5-phospho-D-ribosyl)imidazole: C8H13N3O7P in the CCO-CYTOSOL. 2-(Formamido)-N1-(5-phosphoribosyl)acetamidine cyclo-ligase, no gene assigned.
- 5-amino-1-(5-phospho-D-ribosyl)imidazole: C8H13N3O7P + ATP: C10H12N5O13P3 + bicarbonate: CHO3 -> 2 H+: H + N5-carboxyaminoimidazole ribonucleotide: C9H11N3O9P + ADP: C10H12N5O10P2 + phosphate: HO4P in the CCO-CYTOSOL. 5-amino-1-(5-phospho-D-ribosyl)imidazole:carbon-dioxide ligase, no gene assigned.
- N5-carboxyaminoimidazole ribonucleotide: C9H11N3O9P -> 5-amino-1-(5-phospho-D-ribosyl)imidazole-4-carboxylate: C9H11N3O9P in the CCO-CYTOSOL. 5-carboxyamino-1-(5-phospho-D-ribosyl)imidazole carboxymutase, no gene assigned.
- ATP: C10H12N5O13P3 + 5-amino-1-(5-phospho-D-ribosyl)imidazole-4-carboxylate: C9H11N3O9P + L-aspartate: C4H6NO4 -> H+: H + ADP: C10H12N5O10P2 + phosphate: HO4P + 5'-phosphoribosyl-4-(N-succinocarboxamide)-5-aminoimidazole: C13H15N4O12P in the CCO-CYTOSOL. 1-(5-Phosphoribosyl)-5-amino-4-carboxyimidazole:L-aspartate ligase, no gene assigned.
- 5'-phosphoribosyl-4-(N-succinocarboxamide)-5-aminoimidazole: C13H15N4O12P -> fumarate: C4H2O4 + aminoimidazole carboxamide ribonucleotide: C9H13N4O8P in the CCO-CYTOSOL. 1-(5'-Phosphoribosyl)-5-amino-4-(N-succinocarboxamide)-imidazole, no gene assigned.
- 10-formyl-tetrahydrofolate: C20H21N7O7 + aminoimidazole carboxamide ribonucleotide: C9H13N4O8P -> tetrahydrofolate: C19H21N7O6 + phosphoribosyl-formamido-carboxamide: C10H13N4O9P in the CCO-CYTOSOL. 10-Formyltetrahydrofolate:5'-phosphoribosyl-5-amino-4-, no gene assigned.
- phosphoribosyl-formamido-carboxamide: C10H13N4O9P -> IMP: C10H11N4O8P + H2O: H2O in the CCO-CYTOSOL. IMP 1,2-hydrolase (decyclizing), no gene assigned.
- IMP: C10H11N4O8P + H2O: H2O + NAD+: C21H26N7O14P2 -> XMP: C10H11N4O9P + NADH: C21H27N7O14P2 + H+: H in the CCO-CYTOSOL. IMP:NAD+ oxidoreductase, no gene assigned.
- L-aspartate: C4H6NO4 + IMP: C10H11N4O8P + GTP: C10H12N5O14P3 -> 2 H+: H + adenylo-succinate: C14H14N5O11P + phosphate: HO4P + GDP: C10H12N5O11P2 in the CCO-CYTOSOL. IMP:L-aspartate ligase (GDP-forming), no gene assigned.
- adenylo-succinate: C14H14N5O11P -> fumarate: C4H2O4 + AMP: C10H12N5O7P in the CCO-CYTOSOL. N6-(1,2-Dicarboxyethyl)AMP AMP-lyase, no gene assigned.
- GDP: C10H12N5O11P2 + a reduced NrdH glutaredoxin-like protein: -> dGDP: C10H12N5O10P2 + an oxidized NrdH glutaredoxin-like protein: + H2O: H2O in the CCO-CYTOSOL. RXN0-748, no gene assigned.
- GDP: C10H12N5O11P2 + ATP: C10H12N5O13P3 -> GTP: C10H12N5O14P3 + ADP: C10H12N5O10P2 in the CCO-CYTOSOL. ATP:nucleoside-diphosphate phosphatransferase, no gene assigned.
- GTP: C10H12N5O14P3 + a reduced flavodoxin: C17H21N4O9P -> dGTP: C10H12N5O13P3 + an oxidized flavodoxin: C17H19N4O9P + H2O: H2O in the CCO-CYTOSOL. RXN0-746, no gene assigned.
- GMP: C10H12N5O8P + ATP: C10H12N5O13P3 -> GDP: C10H12N5O11P2 + ADP: C10H12N5O10P2 in the CCO-CYTOSOL. ATP:(d)GMP phosphotransferase, no gene assigned.